One subsystem of MegaModel for ASV01255;seqs=8684;samples=88 from 1 members (ModelSEED/MicrobiomeNotebooks), a genome-scale metabolic model of an organism or community that the file does not name: 14 reactions and 11 genes.
The model file names no subsystems; reactions are grouped by the subsystem or pathway that their identifiers have in BiGG, VMH, KEGG or MetaCyc, so a group may be only a fragment of its pathway.

reaction | equation | compartment | EC | gene rule | PMID
2-Deoxy-D-ribose-5-phosphate acetaldehyde-lyase | 2-deoxy-D-ribose 5-phosphate(2-) <-> Glyceraldehyde 3-phosphate + Acetaldehyde | cytosol | 4.1.2.4 | NSB1T_RS18085 | -
2-dehydro-3-deoxy-D-gluconate-6-phosphate | 2-Dehydro-3-deoxy-D-gluconate 6-phosphate <-> Glyceraldehyde 3-phosphate + Pyruvate | cytosol | 4.1.2.14 | NSB1T_RS25535 and NSB1T_RS25535 | -
Transketolase | alpha-D-Ribose 5-phosphate + D-xylulose 5-phosphate(2-) <-> Glyceraldehyde 3-phosphate + Sedoheptulose 7-phosphate | cytosol | 2.2.1.1 | NSB1T_RS24390 | -
Transketolase | D-Erythrose 4-phosphate + D-xylulose 5-phosphate(2-) <-> D-Fructose 6-phosphate + Glyceraldehyde 3-phosphate | cytosol | 2.2.1.1 | NSB1T_RS24390 | -
ATPSedoheptulose 7-phosphate 1-phosphotransferase | Sedoheptulose 7-phosphate + ATP -> ADP + H+ + Sedoheptulose 1,7-bisphosphate | cytosol | 2.7.1.11 | NSB1T_RS18830 | -
Sedoheptulose 1,7-bisphosphate D-glyceraldehyde-3-phosphate-lyase | Sedoheptulose 1,7-bisphosphate <-> Dihydroxyacetone phosphate + D-Erythrose 4-phosphate | cytosol | 4.1.2.13 | NSB1T_RS19880 | -
glucose 6-phosphate dehydrogenase | D-Glucose 6-phosphate + NADP+ -> 6-phospho-D-glucono-1,5-lactone + H+ + NADPH | cytosol | - | NSB1T_RS16230 | -
beta-D-Glucose-6-phosphateNADP+ 1-oxoreductase | beta-D-glucose 6-phosphate + NADP+ <-> 6-phospho-D-glucono-1,5-lactone + H+ + NADPH | cytosol | 1.1.1.49 | NSB1T_RS16230 | -
6-Phosphogluconolactonase | 6-phospho-D-glucono-1,5-lactone + H2O -> 6-Phospho-D-gluconate + H+ | cytosol | 3.1.1.31 | NSB1T_RS16225 | -
Phosphogluconate Dehydrogenase | 6-Phospho-D-gluconate + NADP+ -> CO2 + NADPH + D-ribulose 5-phosphate(2-) | cytosol | 1.1.1.351, 1.1.1.44 | NSB1T_RS16235 | -
Ribulose 5-Phosphate 3-Epimerase | D-ribulose 5-phosphate(2-) <-> D-xylulose 5-phosphate(2-) | cytosol | 5.1.3.1 | NSB1T_RS19605 | -
Ribose-5-Phosphate Isomerase | alpha-D-Ribose 5-phosphate <-> D-ribulose 5-phosphate(2-) | cytosol | 5.3.1.6 | NSB1T_RS23780 | -
phosphogluconate dehydrogenase, NAD-dependent | 6-Phospho-D-gluconate + NAD+ -> CO2 + NADH + D-ribulose 5-phosphate(2-) | cytosol | - | NSB1T_RS16235 | -
alpha-D-Glucose 6-phosphate ketol-isomerase | D-Glucose 6-phosphate <-> beta-D-glucose 6-phosphate | cytosol | 5.3.1.9 | NSB1T_RS20965 | -

Subsystem: Pentose phosphate pathway